AGORA2 Ralstonia pickettii 12J: Galactose metabolism
Organism: Ralstonia pickettii 12J
8 reactions and 7 genes.

1. galactonate dehydratase, EC 4.2.1.6
   D-Galactonate → 2-Dehydro-3-deoxy-D-galactonate + Water  (cytosol)
   Genes: RPIC_RS14725

2. 2-dehydro-3-deoxygalactonokinase, EC 2.7.1.58
   2-Dehydro-3-deoxy-D-galactonate + ATP → 2-Dehydro-3-deoxy-D-galactonate 6-phosphate + ADP + proton  (cytosol)
   Genes: RPIC_RS14765

3. 2-dehydro-3-deoxy-6-phosphogalactonate aldolase, EC 4.1.2.21
   2-Dehydro-3-deoxy-D-galactonate 6-phosphate ⇌ Glyceraldehyde 3-phosphate + Pyruvate  (cytosol)
   Genes: RPIC_RS14730

4. b-galactosidase, EC 3.2.1.23
   Water + Lactose → D-Galactose + D-glucose  (cytosol)

5. Galactokinase, EC 2.7.1.6
   ATP + D-Galactose → ADP + D-galactopyranose 1-phosphate + proton  (cytosol)

6. UDPglucose-Hexose-1-Phosphate Uridylyltransferase, EC 2.7.7.12
   D-galactopyranose 1-phosphate + UDPglucose ⇌ D-Glucose 1-phosphate + UDP-D-galactose(2-)  (cytosol)

7. UTP-Glucose-1-Phosphate Uridylyltransferase, EC 2.7.7.9
   D-Glucose 1-phosphate + proton + UTP ⇌ Diphosphate + UDPglucose  (cytosol)
   Genes: RPIC_RS12040

8. UDPglucose 4-Epimerase, EC 5.1.3.2
   UDPglucose ⇌ UDP-D-galactose(2-)  (cytosol)
   Genes: RPIC_RS20970 or RPIC_RS21990 or RPIC_RS24280

Genes: RPIC_RS14765, RPIC_RS14730, RPIC_RS14725, RPIC_RS12040, RPIC_RS20970, RPIC_RS21990, RPIC_RS24280